Glycine, serine, alanine, and threonine metabolism in Streptococcus oralis SK10
Subsystem of AGORA2 Streptococcus oralis SK10, a genome-scale metabolic model of Streptococcus oralis SK10, version 2.01. It holds 11 reactions and 18 genes.

1. aspartate kinase, irreversible
   L-aspartate + ATP → 4-Phospho-L-aspartate + ADP  (cytosol)
   Genes: HMPREF1113_RS03735

2. aspartate-semialdehyde dehydrogenase, EC 1.2.1.11
   L-Aspartate 4-semialdehyde + NADP+ + phosphate ⇌ 4-Phospho-L-aspartate + H+ + NADPH  (cytosol)
   Genes: (WP_000542494.1 or HMPREF1113_RS05740) or (WP_000542494.1 or HMPREF1113_RS05740)
   MetaNetX MNXR832

3. choline dehydrogenase, EC 1.1.1.-, 1.1.1.1
   Choline + NAD+ → betaine aldehyde + H+ + NADH  (cytosol)
   Genes: HMPREF1113_RS02580 or HMPREF1113_RS11105
   Rhea 33054; KEGG R08557; MetaNetX MNXR96697

4. glycine cleavage complex, EC 2.1.2.10
   S-Aminomethyldihydrolipoylprotein + 5,6,7,8-Tetrahydrofolate → Dihydrolipolprotein + 5,10-Methylenetetrahydrofolate + Ammonium  (cytosol)
   Genes: HMPREF1113_RS05860 or WP_000717479.1
   MetaNetX MNXR82977

5. Glycine Hydroxymethyltransferase, Reversible, EC 2.1.2.1
   L-serine + 5,6,7,8-Tetrahydrofolate ⇌ Glycine + H2O + 5,10-Methylenetetrahydrofolate  (cytosol)
   Genes: WP_000575500.1 or HMPREF1113_RS05785
   Rhea 15484; KEGG R00945; MetaNetX MNXR100142

6. homoserine dehydrogenase (NADH), EC 1.1.1.3
   L-homoserine + NAD+ ⇌ L-Aspartate 4-semialdehyde + H+ + NADH  (cytosol)
   Genes: (HMPREF1113_RS10805 or WP_000216369.1) or (HMPREF1113_RS10805 or WP_000216369.1)
   MetaNetX MNXR3044

7. homoserine dehydrogenase (NADPH), EC 1.1.1.3
   L-homoserine + NADP+ ⇌ L-Aspartate 4-semialdehyde + H+ + NADPH  (cytosol)
   Genes: (WP_000216369.1 or HMPREF1113_RS10805) or (HMPREF1113_RS10805 or WP_000216369.1)
   MetaNetX MNXR3045

8. homoserine kinase, EC 2.7.1.39
   ATP + L-homoserine → ADP + H+ + O-phosphonato-L-homoserine(2-)  (cytosol)
   Genes: HMPREF1113_RS10800 or WP_000692409.1
   Rhea 13988; KEGG R01771; MetaNetX MNXR100737

9. Threonine Synthase, EC 4.2.3.1
   H2O + O-phosphonato-L-homoserine(2-) → phosphate + L-threonine  (cytosol)
   Genes: WP_000177139.1 or HMPREF1113_RS02475
   KEGG R01466; MetaNetX MNXR104846

10. L-Threonine Deaminase, EC 4.3.1.19
   L-threonine → 2-Oxobutanoate + Ammonium  (cytosol)
   Genes: HMPREF1113_RS04465 or WP_000947300.1
   KEGG R00996; MetaNetX MNXR104714

11. Phosphoserine Phosphatase (L-Serine), EC 3.1.3.3
   H2O + O-Phospho-L-serine → phosphate + L-serine  (cytosol)
   Genes: HMPREF1113_RS09765
   Rhea 21211; KEGG R00582; MetaNetX MNXR103260